Nucleotide metabolism - Saccharolobus solfataricus SARC-B
KEGG pathway ssol01232
Organism: Saccharolobus solfataricus SARC-B (Prokaryotes > Archaea > Thermoproteota > Saccharolobus)
Projected from a reference pathway through KEGG orthologs, so not all of it need apply to this organism.
Class: Pathway map

Deoxyribonucleotide biosynthesis, ADP/GDP/CDP/UDP => dATP/dGTP/dCTP/dUTP (module M00053, complete in this genome)
Step 1: ADP => dADP. dADP + Thioredoxin disulfide + H2O <=> Thioredoxin + ADP (R02017, EC 1.17.4.1). Catalysed by ribonucleoside-diphosphate reductase alpha chain: SULB_1942; ribonucleoside-diphosphate reductase beta chain: SULB_0303.
Step 2: dADP <=> dATP. ATP + dADP <=> ADP + dATP (R01137, EC 2.7.4.6). Catalysed by nucleoside-diphosphate kinase: SULB_1248.
Step 3: New starting compound: GDP => dGDP. dGDP + Thioredoxin disulfide + H2O <=> GDP + Thioredoxin (R02019, EC 1.17.4.1). Catalysed by ribonucleoside-diphosphate reductase alpha chain: SULB_1942; ribonucleoside-diphosphate reductase beta chain: SULB_0303.
Step 4: dGDP <=> dGTP. ATP + dGDP <=> ADP + dGTP (R01857, EC 2.7.4.6). Catalysed by nucleoside-diphosphate kinase: SULB_1248.
Step 5: New starting compound: CDP => dCDP. dCDP + Thioredoxin disulfide + H2O <=> Thioredoxin + CDP (R02024, EC 1.17.4.1). Catalysed by ribonucleoside-diphosphate reductase alpha chain: SULB_1942; ribonucleoside-diphosphate reductase beta chain: SULB_0303.
Step 6: dCDP <=> dCTP. ATP + dCDP <=> ADP + dCTP (R02326, EC 2.7.4.6). Catalysed by nucleoside-diphosphate kinase: SULB_1248.
Step 7: New starting compound: UDP <=> dUDP. dUDP + Thioredoxin disulfide + H2O <=> Thioredoxin + UDP (R02018, EC 1.17.4.1). Catalysed by ribonucleoside-diphosphate reductase alpha chain: SULB_1942; ribonucleoside-diphosphate reductase beta chain: SULB_0303.
Step 8: dUDP <=> dUTP. ATP + dUDP <=> ADP + dUTP (R02331, EC 2.7.4.6). Catalysed by nucleoside-diphosphate kinase: SULB_1248.

Pyrimidine ribonucleotide biosynthesis, UMP => UDP/UTP,CDP/CTP (module M00052, complete in this genome)
Step 1: UMP <=> UDP. ATP + UMP <=> ADP + UDP (R00158, EC 2.7.4.22). Catalysed by uridylate kinase: SULB_1988.
Step 2: UDP <=> UTP. ATP + UDP <=> ADP + UTP (R00156, EC 2.7.4.6). Catalysed by nucleoside-diphosphate kinase: SULB_1248.
Step 3: UTP => CTP. ATP + UTP + Ammonia <=> ADP + Orthophosphate + CTP (R00571, EC 6.3.4.2). Catalysed by CTP synthase: SULB_1220. Alternatively: ATP + UTP + L-Glutamine + H2O <=> ADP + Orthophosphate + CTP + L-Glutamate (R00573, EC 6.3.4.2). Catalysed by CTP synthase: SULB_1220.
Step 4: CTP <=> CDP. ATP + CDP <=> ADP + CTP (R00570, EC 2.7.4.6). Catalysed by nucleoside-diphosphate kinase: SULB_1248.

Adenine ribonucleotide biosynthesis, IMP => ADP,ATP (module M00049, complete in this genome)
Step 1: IMP => N6-(1,2-Dicarboxyethyl)-AMP. GTP + IMP + L-Aspartate <=> GDP + Orthophosphate + N6-(1,2-Dicarboxyethyl)-AMP (R01135, EC 6.3.4.4). Catalysed by adenylosuccinate synthase: SULB_1261.
Step 2: N6-(1,2-Dicarboxyethyl)-AMP => AMP. N6-(1,2-Dicarboxyethyl)-AMP <=> Fumarate + AMP (R01083, EC 4.3.2.2). Catalysed by adenylosuccinate lyase: SULB_1258.
Step 3: AMP <=> ADP. ATP + AMP <=> 2 ADP (R00127, EC 2.7.4.3). Catalysed by adenylate kinase: SULB_1781; adenylate kinase: SULB_1485.
Step 4: ADP <=> ATP. ATP + NDP <=> ADP + Nucleoside triphosphate (R00331, EC 2.7.4.6). Catalysed by nucleoside-diphosphate kinase: SULB_1248.

Pyrimidine deoxyribonucleotide biosynthesis, UDP => dTTP (module M00938, partly present)
Step 1: UDP <=> dUDP. Reaction R02018 (SULB_1942, SULB_0303), as in step 7 of module M00053.
Step 2: dUDP <=> dUTP. Reaction R02331 (SULB_1248), as in step 8 of module M00053.
Step 3: dUTP => dUMP. Reaction R02100. No gene is listed for this step.
Step 4: dUMP => dTMP. 5,10-Methylenetetrahydrofolate + dUMP + NADPH + H+ <=> Tetrahydrofolate + dTMP + NADP+ (R06613, EC 2.1.1.148). Catalysed by thymidylate synthase (FAD): thyX (SULB_1341).
Step 5: dTMP => dTDP. ATP + dTMP <=> ADP + dTDP (R02094, EC 2.7.4.9). Catalysed by dTMP kinase: tmk (SULB_1872), SULB_2192, tmk (SULB_2193).
Step 6: dTDP <=> dTTP. ATP + dTDP <=> ADP + dTTP (R02093, EC 2.7.4.6). Catalysed by nucleoside-diphosphate kinase: SULB_1248.

Guanine ribonucleotide biosynthesis, IMP => GDP,GTP (module M00050, partly present)
Step 1: IMP => Xanthosine 5'-phosphate. Reaction R01130. No gene is listed for this step.
Step 2: Xanthosine 5'-phosphate => GMP. ATP + Xanthosine 5'-phosphate + Ammonia <=> AMP + Diphosphate + GMP (R01230, EC 6.3.5.2). Catalysed by GMP synthase (glutamine-hydrolysing): SULB_0246, SULB_1001. Alternatively: ATP + Xanthosine 5'-phosphate + L-Glutamine + H2O <=> AMP + Diphosphate + GMP + L-Glutamate (R01231, EC 6.3.5.2). Catalysed by GMP synthase (glutamine-hydrolysing): SULB_0246, SULB_1001.
Step 3: GMP <=> GDP. Reaction R00332. No gene is listed for this step.
Step 4: GDP <=> GTP. ATP + GDP <=> ADP + GTP (R00330, EC 2.7.4.6). Catalysed by nucleoside-diphosphate kinase: SULB_1248.

Further reactions
  Cytosine => Uracil. Cytosine + H2O <=> Uracil + Ammonia (R00974, EC 3.5.4.1). Catalysed by cytosine/creatinine deaminase: SULB_0576.
  Uracil => UMP. UMP + Diphosphate <=> Uracil + 5-Phospho-alpha-D-ribose 1-diphosphate (R00966, EC 2.4.2.9). Catalysed by uracil phosphoribosyltransferase: SULB_1251.
  CMP <=> CDP. ATP + CMP <=> ADP + CDP (R00512, EC 2.7.4.25). Catalysed by CMP/dCMP kinase: SULB_1778.
  dUMP => dUDP. ATP + dUMP <=> ADP + dUDP (R02098, EC 2.7.4.9). Catalysed by dTMP kinase: tmk, SULB_2192.
  dCMP <=> dCDP. ATP + dCMP <=> ADP + dCDP (R01665, EC 2.7.4.25). Catalysed by CMP/dCMP kinase: SULB_1778.
  dCTP => dUTP. dCTP + H2O <=> dUTP + Ammonia (R02325, EC 3.5.4.13). Catalysed by dCTP deaminase: SULB_0742, SULB_1208.
  ATP => ADP. ATP + H2O <=> ADP + Orthophosphate (R00086, EC 3.6.1.15). Catalysed by nucleoside-triphosphatase: SULB_2912.
  XTP => Xanthosine 5'-phosphate. XTP + H2O <=> Xanthosine 5'-phosphate + Diphosphate (R02720, EC 3.6.1.66). Catalysed by XTP/dITP diphosphohydrolase: SULB_1453.
  dIDP <=> dITP. ATP + dIDP <=> ADP + dITP (R03530, EC 2.7.4.6). Catalysed by nucleoside-diphosphate kinase: SULB_1248.
  dITP => 2'-Deoxyinosine 5'-phosphate. dITP + H2O <=> 2'-Deoxyinosine 5'-phosphate + Diphosphate (R03531, EC 3.6.1.66). Catalysed by XTP/dITP diphosphohydrolase: SULB_1453.
  XTP => XDP. XTP + H2O <=> XDP + Orthophosphate (R12589, EC 3.6.1.73). Catalysed by inosine/xanthosine triphosphatase: SULB_0048.
  ITP => IDP. ITP + H2O <=> IDP + Orthophosphate (R00719, EC 3.6.1.73). Catalysed by inosine/xanthosine triphosphatase: SULB_0048.
  IDP <=> ITP. ATP + IDP <=> ADP + ITP (R00722, EC 2.7.4.6). Catalysed by nucleoside-diphosphate kinase: SULB_1248.
  dAMP <=> dADP. ATP + dAMP <=> ADP + dADP (R01547, EC 2.7.4.3). Catalysed by adenylate kinase: SULB_1781; adenylate kinase: SULB_1485.

Modules complete in this genome
  Adenine ribonucleotide biosynthesis, IMP => ADP,ATP (M00049)
  Pyrimidine ribonucleotide biosynthesis, UMP => UDP/UTP,CDP/CTP (M00052)
  Deoxyribonucleotide biosynthesis, ADP/GDP/CDP/UDP => dATP/dGTP/dCTP/dUTP (M00053)
